Glycosylphosphatidylinositol (GPI)-anchor biosynthesis in Homo sapiens
Subsystem of model_modified (SysBioChalmers/EnzymeConstrained_humanModels), a genome-scale metabolic model of Homo sapiens. It holds 28 reactions and 24 genes.

1. HMR_8379, EC 2.4.1.198
   PI pool + UDP-N-acetylglucosamine => H+ + N-acetyl-D-glucosaminylphosphatidylinositol + UDP  (cytosol)
   Genes: (PIGQ and PIGH and PIGC and PIGA) or HERC3 or PYURF or PIGP

2. HMR_8380, EC 3.5.1.89
   H2O + N-acetyl-D-glucosaminylphosphatidylinositol => 6-(alpha-D-glucosaminyl)-1-phosphatidyl-1D-myo-inositol + acetate  (cytosol)
   Genes: PIGL

3. HMR_7185, EC 2.4.1.198
   PI pool + UDP-N-acetylglucosamine => H+ + N-acetyl-D-glucosaminylphosphatidylinositol + UDP  (endoplasmic reticulum)
   Genes: (PIGQ and PIGH and PIGC and PIGA) or HERC3 or PYURF or PIGP

4. HMR_7186, EC 3.5.1.89
   H2O + N-acetyl-D-glucosaminylphosphatidylinositol => 6-(alpha-D-glucosaminyl)-1-phosphatidyl-1D-myo-inositol + acetate  (endoplasmic reticulum)
   Genes: PIGL

5. HMR_7187, EC 2.3.-.-
   6-(alpha-D-glucosaminyl)-1-phosphatidyl-1D-myo-inositol + palmitoyl-CoA => CoA + glucosaminyl-acylphosphatidylinositol  (endoplasmic reticulum)
   Genes: PIGW

6. HMR_8383, EC 2.4.1.-
   dolichyl-phosphate-D-mannose + glucosaminyl-acylphosphatidylinositol => dolichyl-phosphate + mgacpail heparan sulfate  (endoplasmic reticulum)
   Genes: PIGM and PIGX

7. HMR_8384, EC 2.4.1.-
   dolichyl-phosphate-D-mannose + mgacpail heparan sulfate => dolichyl-phosphate + m2gacpail heparan sulfate  (endoplasmic reticulum)
   Genes: PIGV

8. HMR_8385, EC 2.4.1.-
   dolichyl-phosphate-D-mannose + m2gacpail heparan sulfate => dolichyl-phosphate + m3gacpail heparan sulfate  (endoplasmic reticulum)
   Genes: PIGB

9. HMR_8393
   m3gacpail heparan sulfate + PE-LD pool => 1,2-diacylglycerol-LD-PE pool + em3gacpail heparan sulfate  (endoplasmic reticulum)
   Genes: PIGF or PIGO or PIGG

10. HMR 8395 (HMR_8395)
   em3gacpail heparan sulfate + PE-LD pool => 1,2-diacylglycerol-LD-PE pool + emem2gacpail heparan sulfate  (endoplasmic reticulum)
   Genes: PIGF or PIGG

11. HMR 8399 (HMR_8399), EC 2.7.-.-
   emem2gacpail heparan sulfate + PE-LD pool => 1,2-diacylglycerol-LD-PE pool + gpi heparan sulfate  (endoplasmic reticulum)
   Genes: PIGN

12. HMR_8404
   glycophosphatidylinositol-(GPI)-anchored-protein-precursor + gpi heparan sulfate => gpi_prot heparan sulfate + gpi_sig  (endoplasmic reticulum)
   Genes: PIGS and PIGU and PIGT and PIGK and GPAA1

13. HMR_8405, EC 3.1.-.-
   gpi_prot heparan sulfate + H2O => dgpi_prot heparan sulfate + H+ + palmitate  (endoplasmic reticulum)
   Genes: PGAP1

14. HMR 8397 (HMR_8397), EC 2.7.-.-
   em3gacpail heparan sulfate + PE-LD pool => 1,2-diacylglycerol-LD-PE pool + em2emgacpail heparan sulfate  (endoplasmic reticulum)
   Genes: PIGN

15. HMR_8390, EC 2.4.1.-
   dolichyl-phosphate-D-mannose + em2emgacpail heparan sulfate => dolichyl-phosphate + mem2emgacpail heparan sulfate  (endoplasmic reticulum)
   Genes: PIGZ

16. HMR_8407
   glycophosphatidylinositol-(GPI)-anchored-protein-precursor + mem2emgacpail heparan sulfate => gpi_sig + mem2emgacpail_prot heparan sulfate  (endoplasmic reticulum)
   Genes: PIGS and PIGU and PIGT and PIGK and GPAA1

17. HMR_8398
   em2emgacpail heparan sulfate + PE-LD pool => 1,2-diacylglycerol-LD-PE pool + gpi heparan sulfate  (endoplasmic reticulum)
   Genes: PIGF or PIGG

18. HMR_8402
   em2emgacpail heparan sulfate + glycophosphatidylinositol-(GPI)-anchored-protein-precursor => em2emgacpail_prot heparan sulfate + gpi_sig  (endoplasmic reticulum)
   Genes: PIGS and PIGU and PIGT and PIGK and GPAA1

19. HMR_8403, EC 3.1.-.-
   em2emgacpail_prot heparan sulfate + H2O => dem2emgacpail_prot heparan sulfate + H+ + palmitate  (endoplasmic reticulum)
   Genes: PGAP1

20. HMR_8394, EC 2.7.-.-
   m3gacpail heparan sulfate + PE-LD pool => 1,2-diacylglycerol-LD-PE pool + m2emgacpail heparan sulfate  (endoplasmic reticulum)
   Genes: PIGN

21. HMR_8389, EC 2.4.1.-
   dolichyl-phosphate-D-mannose + m2emgacpail heparan sulfate => dolichyl-phosphate + m3emgacpail heparan sulfate  (endoplasmic reticulum)
   Genes: PIGZ

22. HMR_8401
   m3emgacpail heparan sulfate + PE-LD pool => 1,2-diacylglycerol-LD-PE pool + mem2emgacpail heparan sulfate  (endoplasmic reticulum)
   Genes: PIGF or PIGO or PIGG

23. HMR_8396
   m2emgacpail heparan sulfate + PE-LD pool => 1,2-diacylglycerol-LD-PE pool + em2emgacpail heparan sulfate  (endoplasmic reticulum)
   Genes: PIGF or PIGO or PIGG

24. HMR_8406
   glycophosphatidylinositol-(GPI)-anchored-protein-precursor + m3gacpail heparan sulfate => gpi_sig + m3gacpail_prot heparan sulfate  (endoplasmic reticulum)
   Genes: PIGS and PIGU and PIGT and PIGK and GPAA1

25. HMR_8392, EC 2.7.-.-
   m2gacpail heparan sulfate + PE-LD pool => 1,2-diacylglycerol-LD-PE pool + memgacpail heparan sulfate  (endoplasmic reticulum)
   Genes: PIGN

26. HMR_8388, EC 2.4.1.-
   dolichyl-phosphate-D-mannose + memgacpail heparan sulfate => dolichyl-phosphate + m2emgacpail heparan sulfate  (endoplasmic reticulum)
   Genes: PIGB

27. HMR_8391, EC 2.7.-.-
   mgacpail heparan sulfate + PE-LD pool => 1,2-diacylglycerol-LD-PE pool + emgacpail heparan sulfate  (endoplasmic reticulum)
   Genes: PIGN

28. HMR_8387, EC 2.4.1.-
   dolichyl-phosphate-D-mannose + emgacpail heparan sulfate => dolichyl-phosphate + memgacpail heparan sulfate  (endoplasmic reticulum)
   Genes: PIGV

Genes: PIGQ, PIGH, PIGC, PIGA, HERC3, PYURF, PIGP, PIGL, PIGW, PIGM, PIGX, PIGV, PIGB, PIGZ, PIGN, PIGF, PIGO, PIGG, PIGS, PIGU, PIGT, PIGK, GPAA1, PGAP1